Cysteine and methionine metabolism in Limosilactobacillus reuteri
Subsystem of Lactobacillus reuteri strain LR0 (Tjmoutinho/Lactobacillus), a genome-scale metabolic model of Limosilactobacillus reuteri. It holds 10 reactions and 14 genes.
The model file names no subsystems; reactions are grouped by the subsystem or pathway that their identifiers have in BiGG, VMH, KEGG or MetaCyc, so a group may be only a fragment of its pathway.

reaction | equation | compartment | EC | gene rule | PMID
rxn01021_c: Methylthioadenosine methylthioribohydrolase | H2O + 5-Methylthioadenosine <=> Adenine + 5-Methylthio-D-ribose | cytosol | 3.2.2.16, 3.2.2.9 | 1598_._311_._peg_._1018 and 1598_._311_._peg_._1018 | -
rxn00143_c: S-Adenosyl-L-homocysteine homocysteinylribohydrolase | H2O + S-Adenosyl-homocysteine <=> Adenine + S-Ribosylhomocysteine | cytosol | 3.2.2.9 | 1598_._311_._peg_._1018 and 1598_._311_._peg_._1018 | -
rxn02228_c: 3-Mercaptolactate:NAD+ oxidoreductase | NAD + 3-Mercaptolactate <=> NADH + H+ + Mercaptopyruvate | cytosol | 1.1.1.27 | 1598_._311_._peg_._1316 or 1598_._311_._peg_._1853 or 1598_._311_._peg_._1938 or 1598_._311_._peg_._1975 or 1598_._311_._peg_._255 or 1598_._311_._peg_._373 or 1598_._311_._peg_._911 | -
rxn05108_c: 2-keto-4-methylthiobutyrate transamination | L-Glutamate + 4-methylthio 2-oxobutyrate <=> 2-Oxoglutarate + L-Methionine | cytosol | 2.6.1.5, 2.6.1.57 | 1598_._311_._peg_._1725 | -
rxn00452_c: S-Adenosyl-L-methionine:L-homocysteine S-methyltransferase | S-Adenosyl-L-methionine + Homocysteine <=> S-Adenosyl-homocysteine + L-Methionine + H+ | cytosol | 2.1.1.10 | 1598_._311_._peg_._1107 | -
rxn00126_c: ATP:L-methionine S-adenosyltransferase | H2O + ATP + L-Methionine => Phosphate + PPi + S-Adenosyl-L-methionine + H+ | cytosol | 2.5.1.6 | 1598_._311_._peg_._872 | -
rxn00693_c: 5-Methyltetrahydrofolate:L-homocysteine S-methyltransferase | L-Methionine + Tetrahydrofolate => Homocysteine + 5-Methyltetrahydrofolate | cytosol | 2.1.1.13 | - | -
rxn01304_c: Succinyl-CoA:L-homoserine O-succinyltransferase | Succinyl-CoA + L-Homoserine => CoA + O-Succinyl-L-homoserine | cytosol | 2.3.1.46 | 1598_._311_._peg_._1274 | -
rxn00649_c: O3-acetyl-L-serine:hydrogen-sulfide 2-amino-2-carboxyethyltransferase | H2S + O-Acetyl-L-serine => Acetate + L-Cysteine | cytosol | 2.5.1.47, 2.5.1.65 | 1598_._311_._peg_._1275 | -
rxn00566_c: L-Cysteine hydrogen-sulfide-lyase (deaminating; pyruvate-forming) | H2O + L-Cysteine => NH3 + Pyruvate + H+ + H2S | cytosol | 4.1.99.1, 4.4.1.1, 4.4.1.28 | 1598_._311_._peg_._573 | -

Genes: 1598_._311_._peg_._1018, 1598_._311_._peg_._1107, 1598_._311_._peg_._1275, 1598_._311_._peg_._573, 1598_._311_._peg_._872, 1598_._311_._peg_._1316, 1598_._311_._peg_._1853, 1598_._311_._peg_._1938, 1598_._311_._peg_._1975, 1598_._311_._peg_._255, 1598_._311_._peg_._373, 1598_._311_._peg_._911, 1598_._311_._peg_._1725, 1598_._311_._peg_._1274